Cell Envelope Biosynthesis in an organism or community that the file does not name
Subsystem of NL_bin_26_pep (JianfengLiu1/Biohydrogen_GEMs_iMeta), a genome-scale metabolic model of an organism or community that the file does not name. It holds 31 reactions and 15 genes.
The model file names no subsystems; reactions are grouped by the subsystem or pathway that their identifiers have in BiGG, VMH, KEGG or MetaCyc, so a group may be only a fragment of its pathway.

reaction | equation | compartment | EC | gene rule | PMID
ALAALAr: D-alanine-D-alanine ligase (reversible) | 2 D-Alanine + ATP <-> ADP + D-Alanyl-D-alanine + H+ + Phosphate | cytosol | 6.3.2.4 | NL_bin_26_GM000086 | -
UGMDDS: UDP-N-acetylmuramoyl-L-alanyl-D-glutamyl-meso-2,6-diaminopimeloyl-D-alanyl-D-alanine synthetase | D-Alanyl-D-alanine + ATP + UDP-N-acetylmuramoyl-L-alanyl-D-gamma-glutamyl-meso-2,6-diaminopimelate -> ADP + H+ + Phosphate + UDP-N-acetylmuramoyl-L-alanyl-D-glutamyl-meso-2,6-diaminopimeloyl-D-alanyl-D-alanine | cytosol | 6.3.2.10 | NL_bin_26_GM001009 | -
PAPPT3: Phospho-N-acetylmuramoyl-pentapeptide-transferase (meso-2,6-diaminopimelate) | Undecaprenyl phosphate + UDP-N-acetylmuramoyl-L-alanyl-D-glutamyl-meso-2,6-diaminopimeloyl-D-alanyl-D-alanine -> Undecaprenyl-diphospho-N-acetylmuramoyl-L-alanyl-D-glutamyl-meso-2,6-diaminopimeloyl-D-alanyl-D-alanine + UMP | cytosol | 2.7.8.13 | NL_bin_26_GM001008 | -
UAGPT3: UDP-N-acetylglucosamine-N-acetylmuramyl-(pentapeptide)pyrophosphoryl-undecaprenol N-acetylglucosamine transferase | UDP-N-acetyl-D-glucosamine + Undecaprenyl-diphospho-N-acetylmuramoyl-L-alanyl-D-glutamyl-meso-2,6-diaminopimeloyl-D-alanyl-D-alanine -> H+ + Undecaprenyl-diphospho-N-acetylmuramoyl-(N-acetylglucosamine)-L-ala-D-glu-meso-2,6-diaminopimeloyl-D-ala-D-ala + UDP | cytosol | 2.4.1.227 | NL_bin_26_GM000295 | -
FACOAL100t2pp: Fatty-acid-CoA ligase (decanoate transport via vectoral Co-A coupling) | ATP [cytosol] + Coenzyme A [cytosol] + Decanoate (n-C10:0) [periplasm] + H+ [periplasm] -> AMP [cytosol] + Decanoyl-CoA (n-C10:0CoA) [cytosol] + H+ [cytosol] + Diphosphate [cytosol] | several | - | NL_bin_26_GM000944 | -
FACOAL120t2pp: Fatty-acid-CoA ligase (dodecanoate transport via vectoral Co-A coupling) | ATP [cytosol] + Coenzyme A [cytosol] + Dodecanoate (n-C12:0) [periplasm] + H+ [periplasm] -> AMP [cytosol] + Dodecanoyl-CoA (n-C12:0CoA) [cytosol] + H+ [cytosol] + Diphosphate [cytosol] | several | - | NL_bin_26_GM000944 | -
FACOAL140t2pp: Fatty-acid-CoA ligase (tetradecanoate transport via vectoral Co-A coupling) | ATP [cytosol] + Coenzyme A [cytosol] + H+ [periplasm] + Tetradecanoate (n-C14:0) [periplasm] -> AMP [cytosol] + H+ [cytosol] + Diphosphate [cytosol] + Tetradecanoyl-CoA (n-C14:0CoA) [cytosol] | several | - | NL_bin_26_GM000944 | -
FACOAL141t2pp: Fatty-acid-CoA ligase (tetradecenoate transport via vectoral Co-A coupling) | ATP [cytosol] + Coenzyme A [cytosol] + H+ [periplasm] + Tetradecenoate (n-C14:1) [periplasm] -> AMP [cytosol] + H+ [cytosol] + Diphosphate [cytosol] + Tetradecenoyl-CoA (n-C14:1CoA) [cytosol] | several | - | NL_bin_26_GM000944 | -
FACOAL160t2pp: Fatty-acid-CoA ligase (hexadecanoate transport via vectoral Co-A coupling) | ATP [cytosol] + Coenzyme A [cytosol] + H+ [periplasm] + Hexadecanoate (n-C16:0) [periplasm] -> AMP [cytosol] + H+ [cytosol] + Palmitoyl-CoA (n-C16:0CoA) [cytosol] + Diphosphate [cytosol] | several | - | NL_bin_26_GM000944 | -
FACOAL161t2pp: Fatty-acid-CoA ligase (hexadecenoate transport via vectoral Co-A coupling) | ATP [cytosol] + Coenzyme A [cytosol] + H+ [periplasm] + Hexadecenoate (n-C16:1) [periplasm] -> AMP [cytosol] + H+ [cytosol] + Hexadecenoyl-CoA (n-C16:1CoA) [cytosol] + Diphosphate [cytosol] | several | - | NL_bin_26_GM000944 | -
FACOAL180t2pp: Fatty-acid-CoA ligase (octadecanoate transport via vectoral Co-A coupling) | ATP [cytosol] + Coenzyme A [cytosol] + H+ [periplasm] + Octadecanoate (n-C18:0) [periplasm] -> AMP [cytosol] + H+ [cytosol] + Diphosphate [cytosol] + Stearoyl-CoA (n-C18:0CoA) [cytosol] | several | - | NL_bin_26_GM000944 | -
FACOAL181t2pp: Fatty-acid-CoA ligase (octadecenoate transport via vectoral Co-A coupling) | ATP [cytosol] + Coenzyme A [cytosol] + H+ [periplasm] + Octadecenoate (n-C18:1) [periplasm] -> AMP [cytosol] + H+ [cytosol] + Octadecenoyl-CoA (n-C18:1CoA) [cytosol] + Diphosphate [cytosol] | several | - | NL_bin_26_GM000944 | -
FACOAL60t2pp: Fatty-acid-CoA ligase (hexanoate transport via vectoral Co-A coupling) | ATP [cytosol] + Coenzyme A [cytosol] + H+ [periplasm] + Hexanoate (n-C6:0) [periplasm] -> AMP [cytosol] + H+ [cytosol] + Hexanoyl-CoA (n-C6:0CoA) [cytosol] + Diphosphate [cytosol] | several | - | NL_bin_26_GM000944 | -
FACOAL80t2pp: Fatty-acid-CoA ligase (octanoate transport via vectoral Co-A coupling) | ATP [cytosol] + Coenzyme A [cytosol] + H+ [periplasm] + Octanoate (n-C8:0) [periplasm] -> AMP [cytosol] + H+ [cytosol] + Octanoyl-CoA (n-C8:0CoA) [cytosol] + Diphosphate [cytosol] | several | - | NL_bin_26_GM000944 | -
G1PACT: Glucosamine-1-phosphate N-acetyltransferase | Acetyl-CoA + D-Glucosamine 1-phosphate -> N-Acetyl-D-glucosamine 1-phosphate + Coenzyme A + H+ | cytosol | 2.3.1.157, 2.3.1.4 | NL_bin_26_GM001267 | -
UAGDP: UDP-N-acetylglucosamine diphosphorylase | N-Acetyl-D-glucosamine 1-phosphate + H+ + UTP -> Diphosphate + UDP-N-acetyl-D-glucosamine | cytosol | 2.7.7.23 | NL_bin_26_GM001267 | -
UAGCVT: UDP-N-acetylglucosamine 1-carboxyvinyltransferase | Phosphoenolpyruvate + UDP-N-acetyl-D-glucosamine -> Phosphate + UDP-N-acetyl-3-O-(1-carboxyvinyl)-D-glucosamine | cytosol | 2.5.1.7 | NL_bin_26_GM000893 | -
UAPGR: UDP-N-acetylenolpyruvoylglucosamine reductase | H+ + Nicotinamide adenine dinucleotide phosphate - reduced + UDP-N-acetyl-3-O-(1-carboxyvinyl)-D-glucosamine -> Nicotinamide adenine dinucleotide phosphate + UDP-N-acetylmuramate | cytosol | 1.3.1.98 | NL_bin_26_GM001380 | -
UAMAS: UDP-N-acetylmuramoyl-L-alanine synthetase | L-Alanine + ATP + UDP-N-acetylmuramate -> ADP + H+ + Phosphate + UDP-N-acetylmuramoyl-L-alanine | cytosol | 6.3.2.8 | NL_bin_26_GM000061 | -
UAMAGS: UDP-N-acetylmuramoyl-L-alanyl-D-glutamate synthetase | ATP + D-Glutamate + UDP-N-acetylmuramoyl-L-alanine -> ADP + H+ + Phosphate + UDP-N-acetylmuramoyl-L-alanyl-D-glutamate | cytosol | 6.3.2.9 | NL_bin_26_GM001007 | -
UAAGDS: UDP-N-acetylmuramoyl-L-alanyl-D-glutamyl-meso-2,6-diaminopimelate synthetase | Meso-2,6-Diaminoheptanedioate + ATP + UDP-N-acetylmuramoyl-L-alanyl-D-glutamate -> ADP + H+ + Phosphate + UDP-N-acetylmuramoyl-L-alanyl-D-gamma-glutamyl-meso-2,6-diaminopimelate | cytosol | 6.3.2.13 | - | -
GALUi: UTP-glucose-1-phosphate uridylyltransferase (irreversible) | D-Glucose 1-phosphate + H+ + UTP -> Diphosphate + UDPglucose | cytosol | 2.7.7.64, 2.7.7.9 | NL_bin_26_GM001520 | -
GF6PTA: Glutamine-fructose-6-phosphate transaminase | D-Fructose 6-phosphate + L-Glutamine -> D-Glucosamine 6-phosphate + L-Glutamate | cytosol | 2.6.1.16 | NL_bin_26_GM001177 | -
PGAMT: Phosphoglucosamine mutase | D-Glucosamine 1-phosphate <-> D-Glucosamine 6-phosphate | cytosol | 5.4.2.10 | - | -
GLUR: Glutamate racemase | D-Glutamate <-> L-Glutamate | cytosol | 5.1.1.3 | - | -
UDCPDP: Undecaprenyl-diphosphatase | H2O + Undecaprenyl diphosphate -> H+ + Phosphate + Undecaprenyl phosphate | cytosol | - | NL_bin_26_GM000642 | -
AACPS2: Acyl-[acyl-carrier-protein] synthetase  (n-C14:1) | Acyl carrier protein + ATP + Tetradecenoate (n-C14:1) -> AMP + Diphosphate + Cis-tetradec-7-enoyl-[acyl-carrier protein] (n-C14:1) | cytosol | 6.2.1.20 | NL_bin_26_GM000485 | -
AACPS4: Acyl-[acyl-carrier-protein] synthetase  (n-C16:1) | Acyl carrier protein + ATP + Hexadecenoate (n-C16:1) -> AMP + Cis-hexadec-9-enoyl-[acyl-carrier protein] (n-C16:1) + Diphosphate | cytosol | - | NL_bin_26_GM000485 | -
AACPS7: Acyl-[acyl-carrier-protein] synthetase  (n-C12:0) | Acyl carrier protein + ATP + Dodecanoate (n-C12:0) -> AMP + Dodecanoyl-ACP (n-C12:0ACP) + Diphosphate | cytosol | 6.2.1. | NL_bin_26_GM000485 | -
AACPS9: Acyl-[acyl-carrier-protein] synthetase  (n-C8:0) | Acyl carrier protein + ATP + Octanoate (n-C8:0) -> AMP + Octanoyl-ACP (n-C8:0ACP) + Diphosphate | cytosol | 6.2.1. | NL_bin_26_GM000485 | -
FA80ACPHi: Fatty-acyl-ACP hydrolase | H2O + Octanoyl-ACP (n-C8:0ACP) -> Acyl carrier protein + H+ + Octanoate (n-C8:0) | cytosol | 3.1.2.21 | NL_bin_26_GM000724 | -

Genes: NL_bin_26_GM000485, NL_bin_26_GM000086, NL_bin_26_GM000724, NL_bin_26_GM000944, NL_bin_26_GM001267, NL_bin_26_GM001520, NL_bin_26_GM001177, NL_bin_26_GM001008, NL_bin_26_GM000893, NL_bin_26_GM000295, NL_bin_26_GM001007, NL_bin_26_GM000061, NL_bin_26_GM001380, NL_bin_26_GM000642, NL_bin_26_GM001009